SRR9205534.asm1 (Gibbons-Lab/2021_microbiome_course_data): Glycine and Serine Metabolism
Organism: an organism or community that the file does not name
14 reactions and 15 genes.
The model file names no subsystems; reactions are grouped by the subsystem or pathway that their identifiers have in BiGG, VMH, KEGG or MetaCyc, so a group may be only a fragment of its pathway.

- 4-Hydroxy-L-threonine <=> Glycolaldehyde + Glycine in the cytosol. 4-hydroxy-L-threonine aldolase, no gene assigned.
- L-Serine + 5,6,7,8-Tetrahydrofolate <=> Glycine + H2O + 5,10-Methylenetetrahydrofolate in the cytosol. Glycine hydroxymethyltransferase, reversible (EC 2.1.2.1), encoded by k141_41_58.
- Acetyl-CoA + Glycine <=> L-2-Amino-3-oxobutanoate + CoA in the cytosol. Glycine C-acetyltransferase (EC 2.3.1.29, 2.3.1.37), encoded by k141_38_71.
- (S)-2-Hydroxyglutarate + NAD+ <=> 2-Oxoglutarate + H+ + NADH in the cytosol. (S)-alpha-hydroxyglutarate dehydrogenase (EC 1.1.1.272, 1.1.1.399), encoded by k141_55_44.
- NADP+ + D-Serine <=> 2-Aminomalonate semialdehyde + H+ + NADPH in the cytosol. D-serine dehydrogenase, encoded by k141_60_264.
- NADP+ + L-Serine <=> 2-Aminomalonate semialdehyde + H+ + NADPH in the cytosol. L-serine dehydrogenase (EC 1.1.1.276), encoded by k141_60_264.
- L-Aspartate 4-semialdehyde + H+ + NADH => L-Homoserine + NAD+ in the cytosol. Homoserine dehydrogenase  NADH   irreversible (EC 1.1.1.3), encoded by k141_45_127.
- 3-Phospho-D-glycerate + NAD+ => 3-Phosphohydroxypyruvate + H+ + NADH in the cytosol. Phosphoglycerate dehydrogenase (EC 1.1.1.95), encoded by k141_40_54 or k141_45_116 or k141_45_158 or k141_55_44.
- 3-Phosphohydroxypyruvate + L-Glutamate => 2-Oxoglutarate + O-Phospho-L-serine in the cytosol. Phosphoserine transaminase (EC 2.6.1.52), encoded by k141_45_159.
- H2O + O-Phospho-L-serine => Phosphate + L-Serine in the cytosol. Phosphoserine phosphatase (L-serine) (EC 3.1.3.3), encoded by k141_45_217.
- L-Serine => Ammonium + Pyruvate in the cytosol. L-serine deaminase (EC 4.3.1.15, 4.3.1.17, 4.3.1.19), encoded by k141_44_434 or k141_55_67.
- H2O + O-Phospho-L-serine => Phosphate + L-Serine in the periplasm. Phospho-L-serine phosphatase (periplasmic) (EC 3.1.3.3), encoded by k141_19_63.
- D-Serine => Ammonium + Pyruvate in the cytosol. D-serine deaminase (EC 4.3.1.18), encoded by k141_55_67.
- NAD+ + L-Threonine => L-2-Amino-3-oxobutanoate + H+ + NADH in the cytosol. L-threonine dehydrogenase (EC 1.1.1.103), encoded by k141_44_245 or k141_60_74.